One subsystem of 51123.0 (lanl/friendlyNets), a genome-scale metabolic model of [Eubacterium] saphenum: 11 reactions and 4 genes.
The model file names no subsystems; reactions are grouped by the subsystem or pathway that their identifiers have in BiGG, VMH, KEGG or MetaCyc, so a group may be only a fragment of its pathway.

- 2-Oxoglutarate + L-Tyrosine <-> L-Glutamate + p-hydroxyphenylpyruvate in the cytosol. L-Tyrosine:2-oxoglutarate aminotransferase (EC 2.6.1.1, 2.6.1.5, 2.6.1.57), encoded by MCI7758426.1 or MCI7760150.1 or MCI7759059.1 or MCI7759477.1.
- Chorismate -> 4-Hydroxybenzoate + Pyruvate in the cytosol. chorismate pyruvate-lyase (4-hydroxybenzoate-forming) (EC 4.1.3.40), no gene assigned.
- 4-Hydroxybenzoate + Farnesylfarnesylgeraniol -> 3-Octaprenyl-4-hydroxybenzoate + PPi + H+ in the cytosol. all-trans-octaprenyl-diphosphate:4-hydroxybenzoate 3-octaprenyltransferase (EC 2.5.1.-, 2.5.1.39), no gene assigned.
- Chorismate -> Isochorismate in the cytosol. Chorismate hydroxymutase (EC 5.4.4.2, 5.4.99.6), no gene assigned.
- Isochorismate + 2-Oxoglutarate + H+ -> CO2 + 2-Succinyl-5-enolpyruvyl-6-hydroxy-3-cyclohexene-1-carboxylate in the cytosol. 2-succinyl-5-enolpyruvyl-6-hydroxy-3-cyclohexene-1-carboxylate synthase (EC 2.2.1.9), no gene assigned.
- 2-Succinyl-5-enolpyruvyl-6-hydroxy-3-cyclohexene-1-carboxylate -> SHCHC + Pyruvate in the cytosol. 2-succinyl-6-hydroxy-2,4-cyclohexadiene-1-carboxylate synthase (EC 4.2.99.20), no gene assigned.
- SHCHC -> H2O + Succinylbenzoate in the cytosol. (1R,6R)-6-hydroxy-2-succinylcyclohexa-2,4-diene-1-carboxylate hydrolyase (2-succinylbenzoate-forming) (EC 4.2.1.113), no gene assigned.
- Succinylbenzoate + ATP + CoA -> PPi + AMP + H+ + Succinylbenzoyl-CoA in the cytosol. O-Succinylbenzoate:CoA ligase (AMP-forming) (EC 6.2.1.26), no gene assigned.
- 2-Octaprenyl-6-methoxyphenol + NADPH + O2 -> H2O + NADP + H+ + 2-Octaprenyl-6-methoxy-1,4-benzoquinone in the cytosol. rxn03396 (EC 1.14.13.-), no gene assigned.
- 2-Octaprenyl-6-methoxy-1,4-benzoquinone + S-Adenosyl-L-methionine -> 2-Octaprenyl-3-methyl-6-methoxy-1,4-benzoquinone + S-Adenosyl-homocysteine + H+ in the cytosol. rxn03397_c0 (EC 2.1.1.201), no gene assigned.
- NADPH + O2 + H+ + 2-Octaprenyl-3-methyl-6-methoxy-1,4-benzoquinone -> 2-Octaprenyl-3-methyl-5-hydroxy-6-methoxy-1,4-benzoquinone + H2O + NADP in the cytosol. 2-Octaprenyl-3-methyl-6-methoxy-1,4-benzoquinone ,NADPH2:oxygen oxidoreductase (EC 1.14.13.-), no gene assigned.

Subsystem: Ubiquinone and other terpenoid-quinone biosynthesis